phosphopantothenate biosynthesis I in Enterobacter hormaechei
Subsystem of Enterobacter-Hormaechei (paromita98/RECONSTRUCTION-OF-GENOME-SCALE-METABOLIC-MODEL), a genome-scale metabolic model of Enterobacter hormaechei. It holds 7 reactions and 3 genes.

- Formaldehyde + 3-Methyl-2-oxobutanoate → 2-Dehydropantoate in the cytosol. 2-dehydropantoate formaldehyde-lyase (3-methyl-2-oxobutanoate-forming) (EC 2.1.2.11), encoded by NZ_CP035385_1_784087_783299.
- H2O + 5-10-Methylenetetrahydrofolate + 3-Methyl-2-oxobutanoate ⇌ Tetrahydrofolate + 2-Dehydropantoate in the cytosol. 5,10-Methylenetetrahydrofolate:3-methyl-2-oxobutanoate hydroxymethyltransferase (EC 2.1.2.11), encoded by NZ_CP035385_1_784087_783299.
- NADP + Pantoate ⇌ H+ + NADPH + 2-Dehydropantoate in the cytosol. (R)-Pantoate:NADP+ 2-oxidoreductase (EC 1.1.1.169), no gene assigned.
- ATP + beta-Alanine + Pantoate → PPi + 2 H+ + AMP + PAN in the cytosol. (R)-Pantoate:beta-alanine ligase (AMP-forming) (EC 6.3.2.1), encoded by NZ_CP035385_1_783257_782454.
- ATP + PAN → H+ + ADP + 4-phosphopantothenate in the cytosol. ATP:pantothenate 4'-phosphotransferase (EC 2.7.1.33), encoded by NZ_CP035385_1_243853_242906.
- ATP + Pantetheine → H+ + ADP + Phosphopantetheine in the cytosol. ATP:pantothenate 4'-phosphotransferase (EC 2.7.1.33), encoded by NZ_CP035385_1_243853_242906.
- ATP + N-Pantothenoylcysteine → H+ + ADP + (R)-4'-Phosphopantothenoyl-L-cysteine in the cytosol. ATP:pantothenate 4'-phosphotransferase (EC 2.7.1.33), encoded by NZ_CP035385_1_243853_242906.

Genes: NZ_CP035385_1_784087_783299, NZ_CP035385_1_783257_782454, NZ_CP035385_1_243853_242906